Cardiolipin Biosynthesis CL(14:1(11Z)/14:1(11Z)/14:1(9Z)/20:1(13Z)) (PW009347)

Organism: Saccharomyces cerevisiae S288C
Source: YMDB

Reactions of these enzymes among the pathway's metabolites:
1. PA(14:1(11Z)/14:1(11Z)) + Hydrogen Ion + Cytidine triphosphate => Pyrophosphate + CDP-DG(14:1(11Z)/14:1(11Z)); enzyme: Phosphatidate cytidylyltransferase (CDS1), Phosphatidate cytidylyltransferase, mitochondrial (TAM41)
2. CDP-DG(14:1(11Z)/14:1(11Z)) + Glycerol 3-phosphate => PGP(16:0/16:0) + Hydrogen Ion + Cytidine monophosphate; enzyme: CDP-diacylglycerol--glycerol-3-phosphate 3-phosphatidyltransferase (PGS1)
3. PGP(16:0/16:0) + water => phosphate + PG(16:0/16:0); enzyme: Phosphatidylglycerophosphatase GEP4, mitochondrial (GEP4)
4. PG(16:0/16:0) + CDP-DG(14:1(9Z)/20:1(13Z)) => Cytidine monophosphate + Hydrogen Ion + CL(14:1(11Z)/14:1(11Z)/14:1(9Z)/20:1(13Z)); enzyme: Cardiolipin synthase (CRD1)
5. CL(14:1(11Z)/14:1(11Z)/14:1(9Z)/20:1(13Z)) => 1-MLCL(0:0/16:0/16:0/16:0); enzyme: Cld1p (N1P9W4)
6. 2-MLCL(16:0/16:0/16:0/0:0) => CL(14:1(11Z)/14:1(11Z)/14:1(9Z)/20:1(13Z)); enzyme: Taz1p (N1NWI7)

Proteins:
Probable 1-acyl-sn-glycerol-3-phosphate acyltransferase (SLC1, YDL052C, P33333); Glycerol-3-phosphate O-acyltransferase 1 (GPT1, YBL011W, P32784); Glycerol-3-phosphate O-acyltransferase 2 (GPT2, YKR067W, P36148); Lysophospholipid acyltransferase (ALE1, YOR175C, Q08548); CDP-diacylglycerol--glycerol-3-phosphate 3-phosphatidyltransferase (PGS1, YCL004W, P25578); Phosphatidate cytidylyltransferase (CDS1, YBR029C, P38221); Cardiolipin synthase (CRD1, YDL142C, Q07560); Lipase 5 (TGL5, YOR081C, Q12043); Lipase 4 (TGL4, YKR089C, P36165); Phosphatidylglycerophosphatase GEP4, mitochondrial (GEP4, YHR100C, P38812); Taz1p (N1NWI7); Cld1p (N1P9W4); Mitochondrial distribution and morphology protein 35 (MDM35, YKL053C-A, O60200); Mitochondrial distribution and morphology protein 10 (MDM10, YAL010C, P18409); Maintenance of mitochondrial morphology protein 1 (MMM1, YLL006W, P41800); Mitochondrial distribution and morphology protein 34 (MDM34, YGL219C, P53083); Phosphatidate cytidylyltransferase, mitochondrial (TAM41, YGR046W, P53230); Protein UPS1, mitochondrial (UPS1, YLR193C, Q05776); Lysophosphatidic acid:oleoyl-CoA acyltransferase 1 (LOA1, YPR139C, Q06508); Mitochondrial distribution and morphology protein 12 (MDM12, YOL009C, Q92328)

Metabolites:
Coenzyme A; Glycerol 3-phosphate; Pyrophosphate; LPA(16:0/0:0); Cytidine triphosphate; Palmityl-CoA; Dihydroxyacetone phosphate; Cytidine monophosphate; NADPH; NADP; hexadec-2-enoyl-CoA; palmitoyl-CoA; hydron; water; phosphate; PA(16:0/16:1(9Z)); CL(14:1(11Z)/14:1(11Z)/14:1(9Z)/20:1(13Z)); 1-MLCL(0:0/16:0/16:0/16:0); 2-MLCL(16:0/16:0/16:0/0:0); CDP-DG(14:1(11Z)/14:1(11Z)); CDP-DG(14:1(9Z)/20:1(13Z)); PA(14:1(11Z)/14:1(11Z)); PGP(16:0/16:0); PG(16:0/16:0); Glycerone phosphate